Metabolic pathways - Escherichia coli BL21(DE3) (part 6 of 10)
KEGG pathway ebl01100
Organism: Escherichia coli BL21(DE3) (Prokaryotes > Bacteria > Enterobacteria > Escherichia)
The steps and any description are KEGG's general ones. This genome's genes are matched to them by orthology.

## Reductive citrate cycle (Arnon-Buchanan cycle) (module M00173, partly present)
7) Succinate <=> Succinyl-CoA. Reaction R00405 (sucD, sucC), as in step 7 of module M00009.
8) Succinyl-CoA <=> 2-Oxoglutarate. Reaction R01197. No gene is listed for this step.
9) 2-Oxoglutarate <=> Isocitrate. Reaction R00267 (icd), as in step 3 of module M00009.
10) Isocitrate <=> cis-Aconitate. Reaction R01900 (acnA, acnB), as in step 2 of module M00009.
11) cis-Aconitate <=> Citrate. Reaction R01325 (acnA, acnB), as in step 2 of module M00009.
12) Citrate <=> (3S)-Citryl-CoA. Reaction R01322. No gene is listed for this step.
13) (3S)-Citryl-CoA <=> Oxaloacetate + Acetyl-CoA. Reaction R00354. No gene is listed for this step.

## Cobalamin biosynthesis, cobyrinate a,c-diamide => cobalamin (module M00122, partly present)
1) Cob(II)yrinate a,c diamide <=> Adenosyl cobyrinate a,c diamide. 2 ATP + 2 Cob(II)yrinate a,c diamide + [Reduced NADPH---hemoprotein reductase] <=> 2 Triphosphate + 2 Adenosyl cobyrinate a,c diamide + [Oxidized NADPH---hemoprotein reductase] (R12184, EC 2.5.1.17). Catalysed by cob(I)alamin adenosyltransferase: btuR (ECD_01246).
2) Adenosyl cobyrinate a,c diamide <=> Adenosyl cobyrinate hexaamide. Reaction R05225. No gene is listed for this step.
3) Adenosyl cobyrinate hexaamide <=> Adenosyl cobinamide. Reaction R07302. No gene is listed for this step.
4) Adenosyl cobinamide <=> Adenosyl cobinamide phosphate. Adenosyl cobinamide + ATP <=> Adenosyl cobinamide phosphate + ADP (R05221, EC 2.7.1.156). Catalysed by adenosylcobinamide kinase / adenosylcobinamide-phosphate guanylyltransferase: cobU (ECD_01902). Alternatively: Adenosyl cobinamide + GTP <=> Adenosyl cobinamide phosphate + GDP (R06558, EC 2.7.1.156). Catalysed by adenosylcobinamide kinase / adenosylcobinamide-phosphate guanylyltransferase: cobU.
5) Adenosyl cobinamide phosphate <=> Adenosine-GDP-cobinamide. Adenosyl cobinamide phosphate + GTP <=> Adenosine-GDP-cobinamide + Diphosphate (R05222, EC 2.7.7.62). Catalysed by adenosylcobinamide kinase / adenosylcobinamide-phosphate guanylyltransferase: cobU.
6) New starting compound: Dimethylbenzimidazole <=> N1-(5-Phospho-alpha-D-ribosyl)-5,6-dimethylbenzimidazole. Nicotinate D-ribonucleotide + Dimethylbenzimidazole <=> Nicotinate + N1-(5-Phospho-alpha-D-ribosyl)-5,6-dimethylbenzimidazole + H+ (R04148, EC 2.4.2.21). Catalysed by nicotinate-nucleotide--dimethylbenzimidazole phosphoribosyltransferase: cobT (ECD_01900).
7) N1-(5-Phospho-alpha-D-ribosyl)-5,6-dimethylbenzimidazole <=> alpha-Ribazole. N1-(5-Phospho-alpha-D-ribosyl)-5,6-dimethylbenzimidazole + H2O <=> alpha-Ribazole + Orthophosphate (R04594, EC 3.1.3.73). Catalysed by alpha-ribazole phosphatase: cobC (ECD_00607).
8) Adenosine-GDP-cobinamide + alpha-Ribazole <=> Cobamide coenzyme. Cobamide coenzyme + GMP <=> Adenosine-GDP-cobinamide + alpha-Ribazole (R05223, EC 2.7.8.26). Catalysed by adenosylcobinamide-GDP ribazoletransferase: cobS (ECD_01901).

## Pyrimidine degradation, uracil => beta-alanine, thymine => 3-aminoisobutanoate (module M00046, partly present)
1) Uracil <=> 5,6-Dihydrouracil. 5,6-Dihydrouracil + NAD+ <=> Uracil + NADH + H+ (R00977, EC 1.3.1.1). Catalysed by dihydropyrimidine dehydrogenase (NAD+) subunit PreT: preT (ECD_02075); dihydropyrimidine dehydrogenase (NAD+) subunit PreA: preA (ECD_02076).
2) 5,6-Dihydrouracil <=> 3-Ureidopropionate. 5,6-Dihydrouracil + H2O <=> 3-Ureidopropionate (R02269, EC 3.5.2.2). Catalysed by dihydropyrimidinase: hyuA (ECD_02706).
3) 3-Ureidopropionate <=> beta-Alanine. Reaction R00905. No gene is listed for this step.
4) New starting compound: Thymine <=> (R)-5,6-Dihydrothymine. (R)-5,6-Dihydrothymine + NAD+ <=> Thymine + NADH + H+ (R11026, EC 1.3.1.1). Catalysed by dihydropyrimidine dehydrogenase (NAD+) subunit PreT: preT; dihydropyrimidine dehydrogenase (NAD+) subunit PreA: preA.
5) (R)-5,6-Dihydrothymine <=> (R)-3-Ureidoisobutyrate. (R)-5,6-Dihydrothymine + H2O <=> (R)-3-Ureidoisobutyrate (R03055, EC 3.5.2.2). Catalysed by dihydropyrimidinase: hyuA.
6) (R)-3-Ureidoisobutyrate <=> (R)-3-Amino-2-methylpropanoate. Reaction R04666. No gene is listed for this step.

## C1-unit interconversion, prokaryotes (module M00140, partly present)
1) Tetrahydrofolate <=> 5,10-Methylenetetrahydrofolate. 5,10-Methylenetetrahydrofolate + Glycine + H2O <=> Tetrahydrofolate + L-Serine (R00945, EC 2.1.2.1). Catalysed by glycine hydroxymethyltransferase: glyA (ECD_02443).
2) 5,10-Methylenetetrahydrofolate <=> 5,10-Methenyltetrahydrofolate. 5,10-Methylenetetrahydrofolate + NADP+ <=> 5,10-Methenyltetrahydrofolate + NADPH (R01220, EC 1.5.1.5). Catalysed by methylenetetrahydrofolate dehydrogenase (NADP+) / methenyltetrahydrofolate cyclohydrolase: folD (ECD_00479).
3) 5,10-Methenyltetrahydrofolate <=> 10-Formyltetrahydrofolate. 5,10-Methenyltetrahydrofolate + H2O <=> 10-Formyltetrahydrofolate + H+ (R01655, EC 3.5.4.9). Catalysed by methylenetetrahydrofolate dehydrogenase (NADP+) / methenyltetrahydrofolate cyclohydrolase: folD.
4) 10-Formyltetrahydrofolate <=> Tetrahydrofolate. Reaction R00943. No gene is listed for this step.

## Isoleucine biosynthesis, pyruvate => 2-oxobutanoate (module M00535, partly present)
1) Pyruvate <=> (R)-2-Methylmalate. Reaction R07399. No gene is listed for this step.
2) (R)-2-Methylmalate <=> 2-Methylmaleate. (R)-2-Methylmalate <=> 2-Methylmaleate + H2O (R03896, EC 4.2.1.35). Catalysed by 3-isopropylmalate/(R)-2-methylmalate dehydratase large subunit: leuC; 3-isopropylmalate/(R)-2-methylmalate dehydratase small subunit: leuD.
3) 2-Methylmaleate <=> D-erythro-3-Methylmalate. 2-Methylmaleate + H2O <=> D-erythro-3-Methylmalate (R03898, EC 4.2.1.35). Catalysed by 3-isopropylmalate/(R)-2-methylmalate dehydratase large subunit: leuC; 3-isopropylmalate/(R)-2-methylmalate dehydratase small subunit: leuD.
4) D-erythro-3-Methylmalate <=> 2-Oxobutanoate. 2-Oxobutanoate + CO2 + NADH + H+ <=> D-erythro-3-Methylmalate + NAD+ (R00994, EC 1.1.1.85). Catalysed by 3-isopropylmalate dehydrogenase: leuB.

## Cysteine biosynthesis, methionine => cysteine (module M00609, partly present)
1) L-Methionine <=> S-Adenosyl-L-methionine. Orthophosphate + Diphosphate + S-Adenosyl-L-methionine <=> ATP + L-Methionine + H2O (R00177, EC 2.5.1.6). Catalysed by S-adenosylmethionine synthetase: metK (ECD_02772).
2) S-Adenosyl-L-methionine <=> S-Adenosyl-L-homocysteine. Reaction R10404. No gene is listed for this step.
3) S-Adenosyl-L-homocysteine <=> S-Ribosyl-L-homocysteine. S-Adenosyl-L-homocysteine + H2O <=> S-Ribosyl-L-homocysteine + Adenine (R00194, EC 3.2.2.9). Catalysed by adenosylhomocysteine nucleosidase: mtn (ECD_00158).
4) S-Ribosyl-L-homocysteine <=> L-Homocysteine. S-Ribosyl-L-homocysteine <=> (S)-4,5-Dihydroxypentane-2,3-dione + L-Homocysteine (R01291, EC 4.4.1.21). Catalysed by S-ribosylhomocysteine lyase: luxS (ECD_02542).
5) L-Homocysteine <=> L-Cystathionine. Reaction R10305. No gene is listed for this step.
6) L-Cystathionine <=> L-Cysteine. Reaction R01001. No gene is listed for this step.

## GDP-DDmanHep biosynthesis, sedoheptulose-7P => GDP-DDmanHep (module M01028, partly present)
1) Sedoheptulose 7-phosphate <=> D-glycero-alpha-D-manno-Heptose 7-phosphate (R09769, EC 5.3.1.28). Catalysed by D-sedoheptulose 7-phosphate isomerase: gmhA.
2) D-glycero-alpha-D-manno-Heptose 7-phosphate <=> D-glycero-alpha-D-manno-Heptose 1,7-bisphosphate. Reaction R09770. No gene is listed for this step.
3) D-glycero-alpha-D-manno-Heptose 1,7-bisphosphate <=> D-glycero-alpha-D-manno-Heptose 1-phosphate. D-glycero-alpha-D-manno-Heptose 1,7-bisphosphate + H2O <=> D-glycero-alpha-D-manno-Heptose 1-phosphate + Orthophosphate (R09771, EC 3.1.3.83). Catalysed by D-glycero-D-manno-heptose 1,7-bisphosphate phosphatase: gmhB.
4) D-glycero-alpha-D-manno-Heptose 1-phosphate <=> GDP-D-glycero-alpha-D-manno-heptose. Reaction R09772. No gene is listed for this step.

## Further reactions
* 3-Hydroxypropionyl-CoA <=> Propenoyl-CoA. 3-Hydroxypropionyl-CoA <=> Propenoyl-CoA + H2O (R03045, EC 4.2.1.17). Catalysed by 3-hydroxyacyl-CoA dehydrogenase / enoyl-CoA hydratase / 3-hydroxybutyryl-CoA epimerase: fadJ; 3-hydroxyacyl-CoA dehydrogenase / enoyl-CoA hydratase / 3-hydroxybutyryl-CoA epimerase / enoyl-CoA isomerase: fadB.
* Propenoyl-CoA <=> Propanoyl-CoA. Propanoyl-CoA + NADP+ <=> Propenoyl-CoA + NADPH + H+ (R00919, EC 1.3.1.-). Catalysed by acrylyl-CoA reductase (NADPH): acuI (ECD_03112).
* (R)-Methylmalonyl-CoA <=> Succinyl-CoA (R00833, EC 5.4.99.2). Catalysed by methylmalonyl-CoA mutase: scpA (ECD_02748).
* 2-Hydroxymuconate <=> gamma-Oxalocrotonate (R03966, EC 5.3.2.6). Catalysed by 4-oxalocrotonate tautomerase: pptA (ECD_01419).
* 2-Hydroxy-5-methyl-cis,cis-muconate <=> 2-Oxo-5-methyl-cis-muconate (R05389, EC 5.3.2.6). Catalysed by 4-oxalocrotonate tautomerase: pptA.
* 3-Oxo-OPC8-CoA <=> OPC6-CoA. OPC6-CoA + Acetyl-CoA <=> CoA + 3-Oxo-OPC8-CoA (R07891, EC 2.3.1.16). Catalysed by acetyl-CoA acyltransferase: fadI, fadA.
* 3-Oxo-OPC6-CoA <=> OPC4-CoA. OPC4-CoA + Acetyl-CoA <=> CoA + 3-Oxo-OPC6-CoA (R07895, EC 2.3.1.16). Catalysed by acetyl-CoA acyltransferase: fadI, fadA.
* 3-Oxo-OPC4-CoA <=> (+)-7-Isojasmonic acid CoA. (+)-7-Isojasmonic acid CoA + Acetyl-CoA <=> CoA + 3-Oxo-OPC4-CoA (R07899, EC 2.3.1.16). Catalysed by acetyl-CoA acyltransferase: fadI, fadA.
* 2-Oxoglutarate <=> L-Glutamate. L-Glutamate + NADP+ + H2O <=> 2-Oxoglutarate + Ammonia + NADPH + H+ (R00248, EC 1.4.1.13, 1.4.1.4). Catalysed by glutamate dehydrogenase (NADP+): gdhA (ECD_01730); glutamate synthase (NADPH) large chain: gltB (ECD_03077); glutamate synthase (NADPH) small chain: gltD (ECD_03078).
* 5'-Methylthioadenosine <=> 5-Methylthio-D-ribose. 5'-Methylthioadenosine + H2O <=> Adenine + 5-Methylthio-D-ribose (R01401, EC 3.2.2.9). Catalysed by adenosylhomocysteine nucleosidase: mtn.
* 5'-Methylthioadenosine <=> S-Methyl-5-thio-D-ribose 1-phosphate. 5'-Methylthioadenosine + Orthophosphate <=> Adenine + S-Methyl-5-thio-D-ribose 1-phosphate (R01402, EC 2.4.2.28). Catalysed by purine-nucleoside/S-methyl-5'-thioadenosine phosphorylase / adenosine deaminase: yfiH.
* 4-Methylthio-2-oxobutanoic acid <=> L-Methionine. 4-Methylthio-2-oxobutanoic acid + L-Glutamate <=> L-Methionine + 2-Oxoglutarate (R07396, EC 2.6.1.57). Catalysed by aromatic-amino-acid transaminase: tyrB.
* trans-Anhydromevalonate 5-phosphate <=> Isopentenyl phosphate. trans-Anhydromevalonate 5-phosphate <=> Isopentenyl phosphate + CO2 (R12895, EC 4.1.1.126). Catalysed by flavin prenyltransferase: ubiX.
* L-Lysine <=> D-Lysine (R00460, EC 5.1.1.10). Catalysed by amino-acid racemase: ygeA (ECD_02688).
* 2-Oxoadipate <=> (R)-2-Hydroxyglutarate. 2-Oxoadipate + Oxygen <=> (R)-2-Hydroxyglutarate + CO2 (R13011, EC 1.13.11.93). Catalysed by 2-oxoadipate dioxygenase/decarboxylase: ydcJ (ECD_01380).
* Hydroxypyruvate <=> D-Glycerate. D-Glycerate + NAD+ <=> Hydroxypyruvate + NADH + H+ (R01388, EC 1.1.1.81). Catalysed by glyoxylate/hydroxypyruvate/2-ketogluconate reductase: ghrB (ECD_03403); glyoxylate/hydroxypyruvate reductase: ghrA (ECD_01030).
* D-Glycerate <=> 2-Phospho-D-glycerate. D-Glycerate + ATP <=> 2-Phospho-D-glycerate + ADP (R08572, EC 2.7.1.165). Catalysed by glycerate 2-kinase: glxK (ECD_00464), garK (ECD_02989).
* 2-Phosphoglycolate <=> Glycolate. 2-Phosphoglycolate + H2O <=> Glycolate + Orthophosphate (R01334, EC 3.1.3.18). Catalysed by phosphoglycolate phosphatase: gph (ECD_03237).
* Glycolate + Oxygen <=> Glyoxylate + Hydrogen peroxide (R00475, EC 1.1.3.15). Catalysed by glycolate dehydrogenase FAD-linked subunit: glcD (ECD_02848); glycolate dehydrogenase FAD-binding subunit: glcE (ECD_02847); glycolate dehydrogenase iron-sulfur subunit: glcF (ECD_02846).
* Hydroxypyruvate <=> D-Glycerate. D-Glycerate + NADP+ <=> Hydroxypyruvate + NADPH + H+ (R01392, EC 1.1.1.79, 1.1.1.81). Catalysed by glyoxylate/hydroxypyruvate/2-ketogluconate reductase: ghrB; glyoxylate/hydroxypyruvate reductase: ghrA.
* Uridine <=> alpha-D-Ribose 1-phosphate. Uridine + Orthophosphate <=> Uracil + alpha-D-Ribose 1-phosphate (R01876, EC 2.4.2.2, 2.4.2.3). Catalysed by uridine phosphorylase: udp (ECD_03718); purine/pyrimidine-nucleoside phosphorylase: yaiE.
* beta-D-Glucuronoside <=> D-Glucuronate. H2O + beta-D-Glucuronoside <=> D-Glucuronate + Alcohol (R01478, EC 3.2.1.31). Catalysed by beta-glucuronidase: uidA (ECD_01586).
* Xylitol <=> D-Xylulose. Xylitol + NAD+ <=> D-Xylulose + NADH + H+ (R01896, EC 1.1.1.14). Catalysed by L-iditol 2-dehydrogenase: ydjJ (ECD_01743).
* D-Xylulose <=> D-Xylulose 5-phosphate. ATP + D-Xylulose <=> ADP + D-Xylulose 5-phosphate (R01639, EC 2.7.1.17). Catalysed by xylulokinase: xylB (ECD_03416).
* (GlcA)2 (GlcNAc)1 (S)1 <=> (GlcA)1 (GlcNAc)1 (S)1. G13040 + H2O <=> G09660 + D-Glucuronate (R07818, EC 3.2.1.31). Catalysed by beta-glucuronidase: uidA.
* 5-Carboxy-2-pentenoyl-CoA <=> (3S)-3-Hydroxyadipyl-CoA. 5-Carboxy-2-pentenoyl-CoA + H2O <=> (3S)-3-Hydroxyadipyl-CoA (R06942, EC 4.2.1.17). Catalysed by 3-hydroxyacyl-CoA dehydrogenase / enoyl-CoA hydratase / 3-hydroxybutyryl-CoA epimerase: fadJ; 3-hydroxyacyl-CoA dehydrogenase / enoyl-CoA hydratase / 3-hydroxybutyryl-CoA epimerase / enoyl-CoA isomerase: fadB.
* (3S)-3-Hydroxyadipyl-CoA <=> 3-Oxoadipyl-CoA. (3S)-3-Hydroxyadipyl-CoA + NAD+ <=> 3-Oxoadipyl-CoA + NADH + H+ (R06941, EC 1.1.1.35). Catalysed by 3-hydroxyacyl-CoA dehydrogenase / enoyl-CoA hydratase / 3-hydroxybutyryl-CoA epimerase: fadJ; 3-hydroxyacyl-CoA dehydrogenase / enoyl-CoA hydratase / 3-hydroxybutyryl-CoA epimerase / enoyl-CoA isomerase: fadB.
* 3-Oxoadipyl-CoA <=> Succinyl-CoA. Succinyl-CoA + Acetyl-CoA <=> CoA + 3-Oxoadipyl-CoA (R00829, EC 2.3.1.16). Catalysed by acetyl-CoA acyltransferase: fadI, fadA.
* 3,4-Dihydroxy-L-phenylalanine <=> 4,5-seco-Dopa. 3,4-Dihydroxy-L-phenylalanine + Oxygen <=> 4,5-seco-Dopa (R08836, EC 1.13.11.-). Catalysed by 4,5-DOPA dioxygenase extradiol: ygiD (ECD_02911).
* Coproporphyrin III <=> Fe-coproporphyrin III. Fe-coproporphyrin III + 2 H+ <=> Coproporphyrin III + Fe2+ (R11329, EC 4.99.1.9). Catalysed by protoporphyrin/coproporphyrin ferrochelatase: hemH.
* L-Leucine <=> 4-Methyl-2-oxopentanoate. L-Leucine + 2-Oxoglutarate <=> 4-Methyl-2-oxopentanoate + L-Glutamate (R01090, EC 2.6.1.42). Catalysed by branched-chain amino acid aminotransferase: ilvE.
* Oxaloacetate <=> L-Aspartate. L-Aspartate + 2-Oxoglutarate <=> Oxaloacetate + L-Glutamate (R00355, EC 2.6.1.1). Catalysed by aspartate aminotransferase: aspC.
* Pyruvate <=> L-Alanine. L-Alanine + 2-Oxoglutarate <=> Pyruvate + L-Glutamate (R00258, EC 2.6.1.2). Catalysed by alanine-synthesizing transaminase: alaA (ECD_02215).
* N-Acetyl-L-citrulline <=> L-Citrulline. N-Acetyl-L-citrulline + H2O <=> Acetate + L-Citrulline (R09107, EC 3.5.1.16). Catalysed by acetylornithine deacetylase: argE.
* Anthraniloyl-CoA <=> 2-Methylquinolin-4-ol. Anthraniloyl-CoA + 2 Malonyl-CoA <=> 2-Methylquinolin-4-ol + 3 CO2 + 3 CoA (R12049, EC 2.3.1.-). Catalysed by acyl carrier protein: acpP (ECD_01090), ECD_02853.
* Indoleglycerol phosphate <=> Indole. Indoleglycerol phosphate <=> Indole + D-Glyceraldehyde 3-phosphate (R02340, EC 4.2.1.20). Catalysed by tryptophan synthase alpha chain: trpA; tryptophan synthase beta chain: trpB.
* Acetate <=> Acetyl-CoA. ATP + Acetate + CoA <=> AMP + Diphosphate + Acetyl-CoA (R00235, EC 6.2.1.1). Catalysed by acetyl-CoA synthetase: acs (ECD_03941).
* CO2 <=> Formate. CO2 + Hydrogen <=> Formate (R12754, EC 1.17.98.5). Catalysed by formate dehydrogenase (hydrogenase) / hydrogen-dependent carbon dioxide reductase: fdhF (ECD_03951).
* 5,10-Methylenetetrahydrofolate <=> 5-Methyltetrahydrofolate. 5-Methyltetrahydrofolate + NAD+ <=> 5,10-Methylenetetrahydrofolate + NADH + H+ (R07168, EC 1.5.1.54). Catalysed by methylenetetrahydrofolate reductase (NADH): metF (ECD_03827).
* Thiamin monophosphate <=> Thiamine. Thiamin monophosphate + H2O <=> Thiamine + Orthophosphate (R02135, EC 3.1.3.1, 3.1.3.100). Catalysed by alkaline phosphatase: phoA; ribosome biogenesis GTPase / thiamine phosphate phosphatase: rsgA (ECD_04031).
* 5-Hydroxyisourate <=> 5-Hydroxy-2-oxo-4-ureido-2,5-dihydro-1H-imidazole-5-carboxylate. 5-Hydroxyisourate + H2O <=> 5-Hydroxy-2-oxo-4-ureido-2,5-dihydro-1H-imidazole-5-carboxylate (R06601, EC 3.5.2.17). Catalysed by 5-hydroxyisourate hydrolase: hiuH (ECD_01885).
* (S)-Allantoin <=> Allantoate. (S)-Allantoin + H2O <=> Allantoate (R02425, EC 3.5.2.5). Catalysed by allantoinase: allB (ECD_00462).
* L-Threonine <=> 2-Oxobutanoate. L-Threonine <=> 2-Oxobutanoate + Ammonia (R00996, EC 4.3.1.19). Catalysed by threonine dehydratase: tdcB (ECD_02984), ilvA (ECD_03650).
* 7,8-Dihydroneopterin 3'-triphosphate <=> 6-Pyruvoyltetrahydropterin. 7,8-Dihydroneopterin 3'-triphosphate <=> 6-Pyruvoyltetrahydropterin + Triphosphate (R04286, EC 4.2.3.12). Catalysed by 6-pyruvoyltetrahydropterin/6-carboxytetrahydropterin synthase: queD.
* N-Acetyl-D-mannosamine <=> N-Acetyl-D-mannosamine 6-phosphate. ATP + N-Acetyl-D-mannosamine <=> ADP + N-Acetyl-D-mannosamine 6-phosphate (R02705, EC 2.7.1.60). Catalysed by N-acylmannosamine kinase: nanK (ECD_03082).
* Ammonia <=> L-Glutamine. ATP + L-Glutamate + Ammonia <=> ADP + Orthophosphate + L-Glutamine (R00253, EC 6.3.1.2). Catalysed by glutamine synthetase: glnA (ECD_03755).
* (2R)-3-Sulfolactate <=> 3-Sulfopyruvate. (2R)-3-Sulfolactate + NAD+ <=> 3-Sulfopyruvate + NADH + H+ (R07136, EC 1.1.1.37). Catalysed by malate dehydrogenase: mdh.
* O-Phospho-L-homoserine <=> L-Threonine. O-Phospho-L-homoserine + H2O <=> L-Threonine + Orthophosphate (R01466, EC 4.2.3.1). Catalysed by threonine synthase: thrC (ECD_00004).
* Palmitoyl-CoA <=> 3-Dehydrosphinganine. Palmitoyl-CoA + L-Serine <=> 3-Dehydrosphinganine + CoA + CO2 (R01281, EC 2.3.1.50). Catalysed by serine palmitoyltransferase: ECD_02854.
* Reduced FMN <=> FMN. Reduced FMN + NAD+ <=> FMN + NADH + H+ (R05705, EC 1.5.1.36, 1.5.1.41). Catalysed by flavin reductase (NADH): hpaC (ECD_04221); NAD(P)H-flavin reductase: fre (ECD_03735).
* 1-Dephospho-KDO2-lipid A <=> 1-PEtN-KDO2-lipid A. Phosphatidylethanolamine + 1-Dephospho-KDO2-lipid A <=> Diacylglycerol + 1-PEtN-KDO2-lipid A (R12202, EC 2.7.8.43). Catalysed by lipid A ethanolaminephosphotransferase: eptA (ECD_03985).
* L-Serine <=> Pyruvate. L-Serine <=> Pyruvate + Ammonia (R00220, EC 4.3.1.17, 4.3.1.19). Catalysed by L-serine dehydratase: sdaA (ECD_01784), sdaB (ECD_02642), tdcG (ECD_02979); threonine dehydratase: tdcB, ilvA.
* 8-Amino-7-(carboxyamino)nonanoate <=> Dethiobiotin. 8-Amino-7-(carboxyamino)nonanoate + ATP <=> Dethiobiotin + ADP + Orthophosphate (R12934, EC 6.3.3.3). Catalysed by dethiobiotin synthetase: bioD, ynfK.
* Decaprenol phosphate + UDP-N-acetyl-D-glucosamine <=> GlcNAc-pyrophosphoryldecaprenol. UDP-N-acetyl-D-glucosamine + Decaprenol phosphate <=> UMP + GlcNAc-pyrophosphoryldecaprenol (R12075, EC 2.7.8.35). Catalysed by UDP-GlcNAc:undecaprenyl-phosphate/decaprenyl-phosphate GlcNAc-1-phosphate transferase: wecA (ECD_03662).
* 1D-myo-Inositol 3-phosphate <=> myo-Inositol. 1D-myo-Inositol 3-phosphate + H2O <=> myo-Inositol + Orthophosphate (R01187, EC 3.1.3.25). Catalysed by myo-inositol-1(or 4)-monophosphatase: suhB (ECD_02425).
* 6-Phospho-D-gluconate <=> 2-Dehydro-3-deoxy-6-phospho-D-gluconate. 6-Phospho-D-gluconate <=> 2-Dehydro-3-deoxy-6-phospho-D-gluconate + H2O (R02036, EC 4.2.1.12). Catalysed by phosphogluconate dehydratase: edd (ECD_01822).
* (S)-Malate <=> Pyruvate + CO2. (S)-Malate + NADP+ <=> Pyruvate + CO2 + NADPH + H+ (R00216, EC 1.1.1.40). Catalysed by malate dehydrogenase (oxaloacetate-decarboxylating)(NADP+): maeB (ECD_02354).
* sn-Glycerol 3-phosphate <=> 1-Acyl-sn-glycerol 3-phosphate. sn-Glycerol 3-phosphate + Acyl-CoA <=> 1-Acyl-sn-glycerol 3-phosphate + CoA (R00851, EC 2.3.1.15). Catalysed by glycerol-3-phosphate O-acyltransferase: plsB (ECD_03913).
* 1-Acyl-sn-glycerol 3-phosphate <=> Phosphatidate. Phosphatidate + CoA <=> 1-Acyl-sn-glycerol 3-phosphate + Acyl-CoA (R02241, EC 2.3.1.51). Catalysed by 1-acyl-sn-glycerol-3-phosphate acyltransferase: plsC (ECD_02890).
* (S)-1-Pyrroline-5-carboxylate <=> L-Proline. L-Proline + NAD+ <=> (S)-1-Pyrroline-5-carboxylate + NADH + H+ (R01248, EC 1.5.1.2). Catalysed by pyrroline-5-carboxylate reductase: proC.
* 1,6-Anhydro-N-acetyl-beta-muramate <=> N-Acetylmuramic acid 6-phosphate. ATP + 1,6-Anhydro-N-acetyl-beta-muramate + H2O <=> ADP + N-Acetylmuramic acid 6-phosphate (R12755, EC 2.7.1.170). Catalysed by anhydro-N-acetylmuramic acid kinase: anmK (ECD_01610).
* Prephenate <=> L-Arogenate. Oxaloacetate + L-Arogenate <=> L-Aspartate + Prephenate (R01731, EC 2.6.1.57). Catalysed by aromatic-amino-acid transaminase: tyrB.
* alpha-D-Glucose 6-phosphate <=> D-Glucose 1-phosphate. D-Glucose 1-phosphate <=> alpha-D-Glucose 6-phosphate (R00959, EC 5.4.2.2). Catalysed by phosphoglucomutase: pgm.
* Pectin <=> Pectate. Pectin + n H2O <=> n Methanol + Pectate (R02362, EC 3.1.1.11). Catalysed by pectinesterase: ybhC (ECD_00725).
* L-Ornithine <=> D-Ornithine (R00672, EC 5.1.1.10). Catalysed by amino-acid racemase: ygeA.
* L-Arogenate <=> L-Phenylalanine. L-Arogenate <=> L-Phenylalanine + H2O + CO2 (R00691, EC 4.2.1.51). Catalysed by chorismate mutase / prephenate dehydratase: pheA.
* L-Ornithine <=> Putrescine. L-Ornithine <=> Putrescine + CO2 (R00670, EC 4.1.1.17). Catalysed by ornithine decarboxylase: speF (ECD_00649), speC (ECD_02795).
* Hexadecanoic acid <=> Palmitoyl-CoA. ATP + Hexadecanoic acid + CoA <=> AMP + Palmitoyl-CoA + Diphosphate (R01280, EC 6.2.1.3). Catalysed by long-chain-fatty-acid---CoA ligase: fadD (ECD_01775).
* Ubiquinone + NADH + H+ => Ubiquinol + NAD+. Ubiquinone + NADH + H+ + 4 H+ <=> Ubiquinol + NAD+ + 4 H+ (R11945, EC 7.1.1.2). Catalysed by NADH-quinone oxidoreductase subunit A: nuoA (ECD_02213); NADH-quinone oxidoreductase subunit B: nuoB (ECD_02212); NADH-quinone oxidoreductase subunit E: nuoE (ECD_02210); NADH-quinone oxidoreductase subunit F: nuoF (ECD_02209); NADH-quinone oxidoreductase subunit G: nuoG (ECD_02208); NADH-quinone oxidoreductase subunit H: nuoH (ECD_02207); NADH-quinone oxidoreductase subunit I: nuoI (ECD_02206); NADH-quinone oxidoreductase subunit J: nuoJ (ECD_02205); NADH-quinone oxidoreductase subunit K: nuoK (ECD_02204); NADH-quinone oxidoreductase subunit L: nuoL (ECD_02203); NADH-quinone oxidoreductase subunit M: nuoM (ECD_02202); NADH-quinone oxidoreductase subunit N: nuoN (ECD_02201); NADH-quinone oxidoreductase subunit C/D: nuoC (ECD_02211).
* D-Ribose 5-phosphate <=> 5-Phospho-alpha-D-ribose 1-diphosphate. ATP + D-Ribose 5-phosphate <=> AMP + 5-Phospho-alpha-D-ribose 1-diphosphate (R01049, EC 2.7.6.1). Catalysed by ribose-phosphate pyrophosphokinase: prs (ECD_01182).
* 2-Oxoadipate <=> Glutaryl-CoA. 2-Oxoadipate + CoA + NAD+ <=> Glutaryl-CoA + CO2 + NADH + H+ (R01933, EC 1.2.1.-). Catalysed by dihydrolipoyl dehydrogenase: lpd; 2-oxoglutarate dehydrogenase E2 component (dihydrolipoamide succinyltransferase): sucB.
* Malonyl-[acyl-carrier protein] + Hexadecanoyl-[acp] <=> 3-Oxostearoyl-[acp]. Hexadecanoyl-[acp] + Malonyl-[acyl-carrier protein] <=> 3-Oxostearoyl-[acp] + Acyl-carrier protein + CO2 (R07762, EC 2.3.1.179, 2.3.1.41). Catalysed by 3-oxoacyl-[acyl-carrier-protein] synthase I: fabB; 3-oxoacyl-[acyl-carrier-protein] synthase II: fabF.
* 3-Oxostearoyl-[acp] <=> (3R)-3-Hydroxyoctadecanoyl-[acyl-carrier protein]. 3-Oxostearoyl-[acp] + NADPH + H+ <=> (3R)-3-Hydroxyoctadecanoyl-[acyl-carrier protein] + NADP+ (R07763, EC 1.1.1.100). Catalysed by 3-oxoacyl-[acyl-carrier protein] reductase: fabG, ECD_04076.
* (3R)-3-Hydroxyoctadecanoyl-[acyl-carrier protein] <=> (2E)-Octadecenoyl-[acp]. (3R)-3-Hydroxyoctadecanoyl-[acyl-carrier protein] <=> (2E)-Octadecenoyl-[acp] + H2O (R07764, EC 2.3.1.-, 4.2.1.-). Catalysed by 3-hydroxyacyl-[acyl-carrier-protein] dehydratase: fabZ.
* (2E)-Octadecenoyl-[acp] <=> Octadecanoyl-[acyl-carrier protein]. (2E)-Octadecenoyl-[acp] + NADH + H+ <=> Octadecanoyl-[acyl-carrier protein] + NAD+ (R07765, EC 1.3.1.9). Catalysed by enoyl-[acyl-carrier protein] reductase I: fabI.
* Octanoic acid <=> [Lipoyl-carrier protein E2]-N6-octanoyl-L-lysine. ATP + Octanoic acid + Lipoyl-carrier protein E2 <=> [Lipoyl-carrier protein E2]-N6-octanoyl-L-lysine + AMP + Diphosphate (R12429, EC 6.3.1.20). Catalysed by lipoate---protein ligase: lplA (ECD_04262).
* Retinol <=> Retinal. Retinol + NAD+ <=> Retinal + NADH + H+ (R02124, EC 1.1.1.1). Catalysed by S-(hydroxymethyl)glutathione dehydrogenase / alcohol dehydrogenase: frmA (ECD_00310); alcohol dehydrogenase, propanol-preferring: adhP (ECD_01436).
* CoA <=> Acyl-carrier protein. CoA + Apo-[acyl-carrier protein] <=> Adenosine 3',5'-bisphosphate + Acyl-carrier protein (R01625, EC 2.7.8.7, 2.7.8.-). Catalysed by holo-[acyl-carrier protein] synthase: acpS (ECD_02457); enterobactin synthetase component D / holo-[acyl-carrier protein] synthase: entD (ECD_00549); 4'-phosphopantetheinyl transferase: acpT (ECD_03324).
* Acyl-carrier protein <=> Pantetheine 4'-phosphate. Acyl-carrier protein + H2O <=> Pantetheine 4'-phosphate + Apo-[acyl-carrier protein] (R01623, EC 3.1.4.14). Catalysed by acyl carrier protein phosphodiesterase: acpH (ECD_00352).
* Pantetheine 4'-phosphate <=> Dephospho-CoA. Dephospho-CoA + H2O <=> Pantetheine 4'-phosphate + AMP (R03036, EC 3.6.1.9). Catalysed by nucleoside triphosphate diphosphatase: mazG (ECD_02626).
* Butanoyl-CoA <=> Acetoacetyl-CoA. Butanoyl-CoA + Acetoacetate <=> Butanoic acid + Acetoacetyl-CoA (R01365, EC 2.8.3.9). Catalysed by acetate CoA/acetoacetate CoA-transferase alpha subunit: atoD (ECD_02148); acetate CoA/acetoacetate CoA-transferase beta subunit: atoA (ECD_02149).
* Acetoacetyl-CoA <=> Acetoacetate. Acetoacetyl-CoA + Acetate <=> Acetoacetate + Acetyl-CoA (R01359, EC 2.8.3.8). Catalysed by acetate CoA/acetoacetate CoA-transferase alpha subunit: atoD; acetate CoA/acetoacetate CoA-transferase beta subunit: atoA; acetate CoA-transferase: ydiF (ECD_01663).
* (S)-3-Hydroxybutanoyl-CoA <=> (R)-3-Hydroxybutanoyl-CoA (R03276, EC 5.1.2.3). Catalysed by 3-hydroxyacyl-CoA dehydrogenase / enoyl-CoA hydratase / 3-hydroxybutyryl-CoA epimerase: fadJ; 3-hydroxyacyl-CoA dehydrogenase / enoyl-CoA hydratase / 3-hydroxybutyryl-CoA epimerase / enoyl-CoA isomerase: fadB.
* 3-Oxopropanoate <=> beta-Alanine. beta-Alanine + 2-Oxoglutarate <=> 3-Oxopropanoate + L-Glutamate (R00908, EC 2.6.1.19). Catalysed by 4-aminobutyrate aminotransferase: puuE; 4-aminobutyrate aminotransferase / (S)-3-amino-2-methylpropionate transaminase / 5-aminovalerate transaminase: gabT.
* Propanoyl-CoA <=> Propanoyl phosphate. Propanoyl-CoA + Orthophosphate <=> Propanoyl phosphate + CoA (R00921, EC 2.3.1.8). Catalysed by phosphate acetyltransferase: pta.
* Propanoyl-CoA <=> (S)-Methylmalonyl-CoA. (S)-Methylmalonyl-CoA <=> Propanoyl-CoA + CO2 (R00923, EC 4.1.1.-). Catalysed by methylmalonyl-CoA decarboxylase: scpB (ECD_02750).
* Propanoyl-CoA <=> 2-Methylacetoacetyl-CoA. Propanoyl-CoA + Acetyl-CoA <=> CoA + 2-Methylacetoacetyl-CoA (R00927, EC 2.3.1.16). Catalysed by acetyl-CoA acyltransferase: fadI, fadA.
* Propanoyl-CoA <=> Succinyl-CoA. Propanoyl-CoA + Succinate <=> Succinyl-CoA + Propanoate (R11773, EC 2.8.3.27). Catalysed by propionyl-CoA:succinyl-CoA transferase: scpC (ECD_02751).
* 2,5-Dichloro-4-oxohex-2-enedioate <=> 2,5-Dichloro-carboxymethylenebut-2-en-4-olide. 2,5-Dichloro-carboxymethylenebut-2-en-4-olide + H2O <=> 2,5-Dichloro-4-oxohex-2-enedioate (R06835, EC 3.1.1.45). Catalysed by carboxymethylenebutenolidase: yghXY (ECD_02875), ysgA (ECD_03717).
* Fumarate <=> L-Aspartate. L-Aspartate <=> Fumarate + Ammonia (R00490, EC 4.3.1.1). Catalysed by aspartate ammonia-lyase: aspA (ECD_04009).
* L-Glutamate <=> L-Glutamine. L-Glutamine + H2O <=> L-Glutamate + Ammonia (R00256, EC 3.5.1.2, 6.3.5.5). Catalysed by glutaminase: glsA (ECD_00436), glsB (ECD_01481); carbamoyl-phosphate synthase large subunit: carB; carbamoyl-phosphate synthase small subunit: carA.
* 2-Oxoglutaramate <=> 2-Oxoglutarate. 2-Oxoglutaramate + H2O <=> 2-Oxoglutarate + Ammonia (R00269, EC 3.5.1.3). Catalysed by omega-amidase: yafV (ECD_00214).
* L-Glutamate <=> D-Glutamate (R00260, EC 5.1.1.3). Catalysed by glutamate racemase: murI (ECD_03852).
* 2-Oxoglutarate <=> L-Glutamate. 2 L-Glutamate + NADP+ <=> L-Glutamine + 2-Oxoglutarate + NADPH + H+ (R00114, EC 1.4.1.13). Catalysed by glutamate synthase (NADPH) large chain: gltB; glutamate synthase (NADPH) small chain: gltD.
